One subsystem of AGORA2 Escherichia coli P0299438 3, a genome-scale metabolic model of Escherichia coli P0299438 3, version 2.01: 12 reactions and 10 genes.

- 3-methyl-2-oxobutanoate + H2O + 5,10-Methylenetetrahydrofolate -> 2-Dehydropantoate + 5,6,7,8-Tetrahydrofolate in the cytosol. 3-methyl-2-oxobutanoate hydroxymethyltransferase (EC 2.1.2.11), encoded by 1116038.3.133.peg.
- 2-Dehydropantoate + H+ + NADPH -> NADP+ + (R)-Pantoate in the cytosol. 2-dehydropantoate 2-reductase (EC 1.1.1.169), encoded by 1116038.3.437.peg.
- beta-alanine + ATP + (R)-Pantoate -> AMP + H+ + (R)-Pantothenate + Diphosphate in the cytosol. pantothenate synthase (EC 6.3.2.1), encoded by 1116038.3.132.peg.
- ATP + (R)-Pantothenate -> D-4-Phosphopantothenate + ADP + H+ in the cytosol. Pantothenate Kinase (EC 2.7.1.33), encoded by 1116038.3.4396_7.peg.
- D-4-Phosphopantothenate + ATP + L-cysteine -> N-((R)-4-Phosphopantothenoyl)-L-cysteine + AMP + H+ + Diphosphate in the cytosol. Phosphopantothenate-Cysteine Ligase (EC 6.3.2.-, 6.3.2.5), encoded by ECP02994383_RS20390.
- N-((R)-4-Phosphopantothenoyl)-L-cysteine + H+ -> CO2 + Pantetheine 4-phosphate in the cytosol. Phosphopantothenoylcysteine Decarboxylase (EC 4.1.1.36), encoded by 1116038.3.3989.peg.
- ATP + H+ + Pantetheine 4-phosphate -> Dephospho-CoA + Diphosphate in the cytosol. Phosphopantetheine Adenylyltransferase (Ec 2.7.7.3), encoded by 1116038.3.3984_15.peg.
- ATP + Dephospho-CoA -> ADP + CoA + H+ in the cytosol. Dephospho Coenzyme A Kinase (EC 2.7.1.24), encoded by 1116038.3.101_12.peg.
- ATP + pantetheine <-> ADP + H+ + Pantetheine 4-phosphate in the cytosol. ATP:Pantothenate 4-Phosphotransferase (EC 2.7.1.33), encoded by 1116038.3.4396_7.peg.
- D-4-Phosphopantothenate + CTP + L-cysteine -> N-((R)-4-Phosphopantothenoyl)-L-cysteine + CMP + H+ + Diphosphate in the cytosol. (R)-4-Phosphopantothenate:L-Cysteine Ligase Ec:6.3.2.5, encoded by 1116038.3.3989.peg.
- apoprotein + CoA -> acyl carrier protein + H+ + adenosine 3,5-bismonophosphate(4-) in the cytosol. acyl-carrier protein synthase (EC 2.7.8.7), encoded by ECP02994383_RS14590.
- acyl carrier protein + H2O -> apoprotein + H+ + Pantetheine 4-phosphate in the cytosol. [acyl-carrier-protein] phosphodiesterase (EC 3.1.4.14), encoded by ECP02994383_RS02140.

Genes: ECP02994383_RS14590, ECP02994383_RS02140, 1116038.3.101_12.peg, 1116038.3.437.peg, 1116038.3.133.peg, 1116038.3.132.peg, 1116038.3.4396_7.peg, 1116038.3.3989.peg, ECP02994383_RS20390, 1116038.3.3984_15.peg

Subsystem: CoA synthesis